2-oxoglutarate decarboxylation to succinyl-CoA in Volvox carteri
Subsystem of Volvox_carteri_SEED_model (dengxiao01/model_contorl), a genome-scale metabolic model of Volvox carteri. It holds 3 reactions and 3 genes.
The model file names no subsystems; reactions are grouped by the subsystem or pathway that their identifiers have in BiGG, VMH, KEGG or MetaCyc, so a group may be only a fragment of its pathway.

- CO2 + Oxo-glutarate-dehydro-suc-DH-lipoyl → 2-Oxoglutarate + 2 H+ + Oxo-glutarate-dehydrogenase-lipoyl in the mitochondria_0. alpha ketoglutarate dehydrogenase m0 (EC 1.2.4.2), encoded by Vocar20011089m.
- NAD + Oxo-glutarate-dehydrogenase-DH-lipoyl ⇌ NADH + H+ + Oxo-glutarate-dehydrogenase-lipoyl in the mitochondria_0. RXN-7716 (EC 1.8.1.4), encoded by Vocar20014566m.
- CoA + Oxo-glutarate-dehydro-suc-DH-lipoyl → H+ + Succinyl-CoA + Oxo-glutarate-dehydrogenase-DH-lipoyl in the mitochondria_0. dihydrolipoyllysine residue succinyltransferase m0 (EC 2.3.1.61), encoded by Vocar20006869m.